One subsystem of 817.86 (emmamglass/PATHGENN), a genome-scale metabolic model of Bacteroides fragilis: 67 reactions and 59 genes.
The model file names no subsystems; reactions are grouped by the subsystem or pathway that their identifiers have in BiGG, VMH, KEGG or MetaCyc, so a group may be only a fragment of its pathway.
Identifiers like bfr:BF0565 are KEGG genes, often of other species, which seem to stand in for this genome's matching genes.

- dCMP + H2O → Deoxycytidine + Phosphate in the cytosol. 5'-Nucleotidase (Dcmp) (EC 3.1.3.-, 3.1.3.5), encoded by ibu:IB211_02953c or bfr:BF0565 or bfg:BF638R_0634 or pdi:BDI_1439 or dun:FDZ78_08885 or bfr:BF0770.
- H2O + H+ + Deoxycytidine ⇌ NH3 + Deoxyuridine in the cytosol. Deoxycytidine aminohydrolase (EC 3.5.4.14, 3.5.4.5), encoded by bfr:BF1494.
- Phosphate + Deoxyuridine ⇌ Uracil + deoxyribose-1-phosphate in the cytosol. deoxyuridine:orthophosphate 2-deoxy-D-ribosyltransferase (EC 2.4.2.1, 2.4.2.23, 2.4.2.3), encoded by bfr:BF3453 or bfr:BF1175.
- Uracil + PRPP → PPi + H+ + UMP in the cytosol. UMP diphosphorylase (EC 2.4.2.9), encoded by bfr:BF4445.
- H2O + UMP → Uridine + Phosphate in the cytosol. Rxnqt-4150 (EC 3.1.3.5), encoded by ibu:IB211_02953c or bfr:BF0565 or bfg:BF638R_0634 or pdi:BDI_1439 or dun:FDZ78_08885 or bfr:BF0770.
- ITP + Uridine ⇌ IDP + H+ + UMP in the cytosol. ITP:uridine 5'-phosphotransferase (EC 2.7.1.48), encoded by bfr:BF4352 or bfr:BF3195.
- ITP + Cytidine ⇌ CMP + H+ + IDP in the cytosol. ITP:cytidine 5'-phosphotransferase (EC 2.7.1.48), encoded by bfr:BF4352 or bfr:BF3195.
- Uridine + dUTP ⇌ dUDP + H+ + UMP in the cytosol. dUTP:uridine 5'-phosphotransferase (EC 2.7.1.48), encoded by bfr:BF4352 or bfr:BF3195.
- dGTP + Uridine ⇌ dGDP + H+ + UMP in the cytosol. dGTP:uridine 5'-phosphotransferase (EC 2.7.1.48), encoded by bfr:BF4352 or bfr:BF3195.
- GTP + Uridine ⇌ GDP + H+ + UMP in the cytosol. GTP:uridine 5'-phosphotransferase (EC 2.7.1.48), encoded by bfr:BF4352 or bfr:BF3195.
- UTP + Uridine ⇌ UDP + H+ + UMP in the cytosol. UTP:uridine 5'-phosphotransferase (EC 2.7.1.48), encoded by bfr:BF4352 or bfr:BF3195.
- Uridine + dCTP ⇌ H+ + UMP + dCDP in the cytosol. dCTP:uridine 5'-phosphotransferase (EC 2.7.1.48), encoded by bfr:BF4352 or bfr:BF3195.
- Uridine + TTP ⇌ H+ + UMP + dTDP in the cytosol. dTTP:uridine 5'-phosphotransferase (EC 2.7.1.48), encoded by bfr:BF4352 or bfr:BF3195.
- ATP + Uridine ⇌ ADP + H+ + UMP in the cytosol. ATP:uridine 5'-phosphotransferase (EC 2.7.1.48), encoded by bfr:BF4352 or bfr:BF3195.
- dATP + Uridine ⇌ H+ + UMP + dADP in the cytosol. dATP:uridine 5'-phosphotransferase (EC 2.7.1.48), encoded by bfr:BF4352 or bfr:BF3195.
- ATP + H+ + UMP ⇌ ADP + UDP in the cytosol. Ump Kinase (EC 2.7.4.14, 2.7.4.22, 2.7.4.4), encoded by bfr:BF0697 or bfr:BF3747 or csh:Closa_2028.
- dATP + Cytidine ⇌ dADP + CMP + H+ in the cytosol. dATP:cytidine 5'-phosphotransferase (EC 2.7.1.48), encoded by bfr:BF4352 or bfr:BF3195.
- TTP + Cytidine ⇌ dTDP + CMP + H+ in the cytosol. dTTP:cytidine 5'-phosphotransferase (EC 2.7.1.48), encoded by bfr:BF4352 or bfr:BF3195.
- ATP + dTDP ⇌ ADP + TTP in the cytosol. Dtdp Phosphotransferase (EC 2.7.4.6), encoded by bfr:BF3960.
- ATP + H+ + dTMP ⇌ ADP + dTDP in the cytosol. ATP:dTMP phosphotransferase (EC 2.7.4.12, 2.7.4.13, 2.7.4.9), no gene assigned.
- dCTP + Cytidine ⇌ dCDP + CMP + H+ in the cytosol. dCTP:cytidine 5'-phosphotransferase (EC 2.7.1.48), encoded by bfr:BF4352 or bfr:BF3195.
- ATP + dCDP ⇌ ADP + dCTP in the cytosol. Dcdp Phosphotransferase (EC 2.7.4.6), encoded by bfr:BF3960.
- CDP + trdrd ⇌ H2O + dCDP + trdox in the cytosol. 2'-Deoxycytidine diphosphate:oxidized-thioredoxin 2'-oxidoreductase (EC 1.17.4.1), encoded by bfg:BF638R_2723 or pbq:C3V37_05905 or bfs:BF9343_3519 or bfr:BF2693.
- ATP + H+ + dCMP ⇌ ADP + dCDP in the cytosol. Cytidylate Kinase (EC 2.7.4.14, 2.7.4.25), encoded by bfr:BF3747 or csh:Closa_2028.
- NADPH + H+ + trdox ⇌ NADP + trdrd in the cytosol. Thioredoxin Reductase (Nadph) (EC 1.6.4.5, 1.8.1.9), encoded by riv:Riv7116_3851 or mthn:4412656_02447 or bprs:CK3_07190 or myn:MyAD_13165 or bfr:BF1035 or tfa:BW733_11380 or mgro:FZ046_18450 or tnr:Thena_0898 or mxe:MYXE_28560.
- UDP + trdrd ⇌ H2O + dUDP + trdox in the cytosol. 2'-Deoxyuridine 5'-diphosphate:oxidized-thioredoxin (EC 1.17.4.1), encoded by bfg:BF638R_2723 or pbq:C3V37_05905 or bfs:BF9343_3519 or bfr:BF2693.
- dUTP + Cytidine ⇌ CMP + H+ + dUDP in the cytosol. dUTP:cytidine 5'-phosphotransferase (EC 2.7.1.48), encoded by bfr:BF4352 or bfr:BF3195.
- ATP + dUDP ⇌ ADP + dUTP in the cytosol. Dudp Phosphotransferase (EC 2.7.4.6), encoded by bfr:BF3960.
- dUTP + H2O → dUMP + PPi + 2 H+ in the cytosol. Dutp Pyrophosphatase (EC 3.6.1.19, 3.6.1.23), encoded by bfr:BF1048 or bfr:BF0324 or bfr:BF4588.
- H2O + dUMP → Deoxyuridine + Phosphate in the cytosol. 5'-Nucleotidase (Dump) (EC 3.1.3.5), encoded by ibu:IB211_02953c or bfr:BF0565 or bfg:BF638R_0634 or pdi:BDI_1439 or dun:FDZ78_08885 or bfr:BF0770.
- ATP + Deoxyuridine ⇌ ADP + H+ + dUMP in the cytosol. ATP:deoxyuridine 5'-phosphotransferase (EC 2.7.1.21), encoded by bfr:BF0659.
- 5-10-Methylenetetrahydrofolate + dUMP → Dihydrofolate + dTMP in the cytosol. 5,10-Methylenetetrahydrofolate:dUMP C-methyltransferase (EC 2.1.1.45), encoded by lbl:LBL_2332 or bfs:BF9343_3430.
- dTMP + H2O → Thymidine + Phosphate in the cytosol. 5'-nucleotidase (dTMP) (EC 3.1.3.35, 3.1.3.5), encoded by ibu:IB211_02953c or bfr:BF0565 or bfg:BF638R_0634 or pdi:BDI_1439 or dun:FDZ78_08885 or bfr:BF0770.
- Thymidine + ATP ⇌ dTMP + ADP + H+ in the cytosol. ATP:thymidine 5'-phosphotransferase (EC 2.7.1.21), encoded by bfr:BF0659.
- H2O + H+ + dCMP ⇌ NH3 + dUMP in the cytosol. Dcmp Aminohydrolase (EC 3.5.4.12), encoded by bfr:BF0964.
- dGTP + Cytidine ⇌ CMP + H+ + dGDP in the cytosol. dGTP:cytidine 5'-phosphotransferase (EC 2.7.1.48), encoded by bfr:BF4352 or bfr:BF3195.
- Phosphate + Uridine ⇌ Uracil + Ribose 1-phosphate in the cytosol. Uridine:Phosphate Alpha-D-Ribosyltransferase (EC 2.4.2.2, 2.4.2.3), encoded by bfr:BF1175.
- Hydrouracil + NAD ⇌ NADH + H+ + Uracil in the cytosol. 5,6-Dihydrouracil:NAD+ oxidoreductase (EC 1.3.1.1), encoded by cpor:BED41_04860.
- H2O + H+ + Cytidine ⇌ NH3 + Uridine in the cytosol. Cytidine Deaminase (EC 3.5.4.5), encoded by bfr:BF1494.
- CMP + H2O → Cytidine + Phosphate in the cytosol. Cytidine-5'-Monophosphate Phosphohydrolase (EC 3.1.3.5, 3.1.3.91), encoded by ibu:IB211_02953c or bfr:BF0565 or bfg:BF638R_0634 or pdi:BDI_1439 or dun:FDZ78_08885 or bfr:BF0770.
- UTP + Cytidine ⇌ UDP + CMP + H+ in the cytosol. UTP:cytidine 5'-phosphotransferase (EC 2.7.1.48), encoded by bfr:BF4352 or bfr:BF3195.
- ATP + Cytidine ⇌ ADP + CMP + H+ in the cytosol. ATP:cytidine 5'-phosphotransferase (EC 2.7.1.-, 2.7.1.213, 2.7.1.48), encoded by bfr:BF4352 or bfr:BF3195.
- GTP + Cytidine ⇌ GDP + CMP + H+ in the cytosol. GTP:cytidine 5'-phosphotransferase (EC 2.7.1.-, 2.7.1.48), encoded by bfr:BF4352 or bfr:BF3195.
- Hydracrylic acid + NADP ⇌ 3-Oxopropanoate + NADPH + H+ in the cytosol. 3-Hydroxypropionate:Nadp+ Oxidoreductase (EC 1.1.1.-, 1.1.1.298), encoded by smb:smi_0406 or bfg:BF638R_1671.
- 5-Methylcytosine + H2O + H+ ⇌ Thymine + NH3 in the cytosol. 5-Methylcytosine aminohydrolase (EC 3.5.4.1), encoded by loki:Lokiarch_40350.
- Dihydrothymine + NAD ⇌ NADH + H+ + Thymine in the cytosol. 5,6-Dihydrothymine:NAD+ oxidoreductase (EC 1.3.1.1), encoded by cpor:BED41_04860.
- Cytosine + H2O + H+ → Uracil + NH3 in the cytosol. Cytosine aminohydrolase (EC 3.5.4.1), encoded by loki:Lokiarch_40350.
- ATP + UDP ⇌ ADP + UTP in the cytosol. ATP:UDP phosphotransferase (EC 2.7.4.6), encoded by bfr:BF3960.
- UTP + H2O + ATP + L-Glutamine → ADP + Phosphate + L-Glutamate + CTP + 2 H+ in the cytosol. CTP synthase (EC 6.3.4.2), encoded by bfr:BF2602 or hhm:BN341_18130.
- CDP + ATP ⇌ ADP + CTP in the cytosol. ATP:CDP phosphotransferase (EC 2.7.4.6), encoded by bfr:BF3960.
- ATP + NH3 + UTP → ADP + Phosphate + CTP + 2 H+ in the cytosol. Utp:Ammonia Ligase (Adp-Forming) (EC 6.3.4.2), encoded by bfr:BF2602 or hhm:BN341_18130.
- 2'-Deoxy-5-hydroxymethylcytidine-5'-diphosphate + ATP ⇌ 2'-Deoxy-5-hydroxymethylcytidine-5'-triphosphate + ADP in the cytosol. Atp:2'-Deoxy-5-Hydroxymethylcytidine-5'-Diphosphate Phosphotransferase (EC 2.7.4.6), encoded by bfr:BF3960.
- H2O + 2 ATP + L-Glutamine + H2CO3 → 2 ADP + Phosphate + L-Glutamate + 2 H+ + Carbamoylphosphate in the cytosol. CARBPSYN-RXN (EC 6.3.5.5), encoded by haxi:HAALTHF_04080n or bfr:BF2635 or bfr:BF4035 or bfr:BF2636 or ctc:CTC_01706.
- Carbamoylphosphate + L-Aspartate → N-Carbamoyl-L-aspartate + Phosphate + H+ in the cytosol. ASPCARBTRANS-RXN (EC 2.1.3.2), encoded by bfr:BF2208 or bfr:BF2207.
- H+ + N-Carbamoyl-L-aspartate ⇌ H2O + S-Dihydroorotate in the cytosol. Dihydroorotase (EC 3.5.2.3), encoded by bfr:BF3129.
- S-Dihydroorotate + NAD ⇌ Orotate + NADH + H+ in the cytosol. (S)-Dihydroorotate:Nad+ Oxidoreductase (EC 1.3.1.14, 1.3.3.2), encoded by bfr:BF2400 or tsu:Tresu_2513.
- Chinone + S-Dihydroorotate ⇌ Quinol + Orotate in the cytosol. (S)-dihydroorotate:quinone oxidoreductase (EC 1.3.5.2), encoded by bfg:BF638R_2276.
- PPi + H+ + Orotidylic acid ⇌ PRPP + Orotate in the cytosol. OPRT (EC 2.4.2.10), encoded by bfr:BF0510.
- O2 + S-Dihydroorotate → H2O2 + Orotate in the cytosol. Dihydroorotate Dehydrogenase (Ambiguous) (EC 1.3.3.1, 1.3.98.1), encoded by bfg:BF638R_2834.
- Orotidylic acid + H+ → CO2 + UMP in the cytosol. ODCase (EC 4.1.1.23), encoded by bfs:BF9343_0793.
- 2',3'-Cyclic UMP + H2O ⇌ 3'-UMP + H+ in the cytosol. 2',3'-Cyclic UMP 3'-nucleotidohydrolase (EC 3.1.4.16), encoded by bfr:BF1808 or ova:OBV_40530.
- H2O + 3'-UMP → Phosphate + Uridine in the cytosol. 3'-nucleotidase (3'-UMP) (EC 3.1.3.6), encoded by bfr:BF1808 or ova:OBV_40530.
- 2',3'-Cyclic CMP + H2O ⇌ 3'-CMP + H+ in the cytosol. 2',3'-Cyclic CMP 3'-nucleotidohydrolase (EC 3.1.4.16), encoded by bfr:BF1808 or ova:OBV_40530.
- H2O + 3'-CMP → Phosphate + Cytidine in the cytosol. 3'-nucleotidase (3'-cMP) (EC 3.1.3.6), encoded by bfr:BF1808 or ova:OBV_40530.
- (2Z)-3-(carbamoylamino)prop-2-eneperoxoic acid + H2O ⇌ (2Z)-3-aminoprop-2-eneperoxoic acid + H+ + Carbamate in the cytosol. (Z)-3-ureidoacrylate-peracid amidohydrolase (EC 3.5.1.-, 3.5.1.110), encoded by aru:ASPU41_07755.
- (2Z)-3-(carbamoylamino)prop-2-enoate + H2O → (2Z)-3-aminoprop-2-enoate + H+ + Carbamate in the cytosol. Ureidoacrylate Amidohydrolase (EC 3.5.1.110), encoded by aru:ASPU41_07755.
- ATP + CMP + H+ ⇌ ADP + CDP in the cytosol. Cytidylate Kinase (EC 2.7.4.14, 2.7.4.25), encoded by bfr:BF3747 or csh:Closa_2028.

Subsystem: Pyrimidine metabolism